One subsystem of The Consensus Genome-Scale Metabolic Model of Yeast (hongzhonglu/digital_cell_course), a genome-scale metabolic model of Saccharomyces cerevisiae S288C: 14 reactions and 20 genes.

1. phosphoglucomutase, EC 5.4.2.2
   D-glucose 6-phosphate ⇌ D-glucose 1-phosphate  (cytoplasm)
   Genes: PGM2 or PGM1
   Evidence: PMID 18042468, 8119301

2. phosphopentomutase, EC 5.4.2.2, 5.4.2.7
   alpha-D-ribose 1-phosphate(2-) ⇌ ribose-5-phosphate  (cytoplasm)
   Genes: PGM1 or PGM2 or PRM15

3. phosphoribosylpyrophosphate synthetase, EC 2.7.6.1
   ATP + ribose-5-phosphate → AMP + H+ + PRPP  (cytoplasm)
   Genes: (PRS1 and PRS2) or (PRS1 and PRS3) or (PRS1 and PRS4) or (PRS2 and PRS5) or (PRS4 and PRS5)
   Evidence: PMID 10212224

4. ribose-5-phosphate isomerase, EC 5.3.1.6
   D-ribulose 5-phosphate ⇌ ribose-5-phosphate  (cytoplasm)
   Genes: RKI1
   Evidence: PMID 9763699

5. transketolase 1, EC 2.2.1.1
   D-xylulose 5-phosphate + ribose-5-phosphate ⇌ glyceraldehyde 3-phosphate + sedoheptulose 7-phosphate  (cytoplasm)
   Genes: TKL2 or TKL1
   Evidence: PMID 8268320

6. transaldolase, EC 2.2.1.2
   glyceraldehyde 3-phosphate + sedoheptulose 7-phosphate ⇌ D-erythrose 4-phosphate + D-fructose 6-phosphate  (cytoplasm)
   Genes: NQM1 or TAL1
   Evidence: PMID 8300619

7. transketolase 2, EC 2.2.1.1
   D-erythrose 4-phosphate + D-xylulose 5-phosphate ⇌ D-fructose 6-phosphate + glyceraldehyde 3-phosphate  (cytoplasm)
   Genes: TKL2 or TKL1

8. D-Gluconate:NADP+ 5-oxidoreductase, EC 1.1.1.-, 1.1.1.69
   H+ + NADPH + 5-dehydro-D-gluconate → NADP(+) + D-gluconate  (cytoplasm)
   Note: added after the Biolog update (PR #149); rhea:23936;5-dehydro-D-gluconate_C Source

9. glucose 6-phosphate dehydrogenase, EC 1.1.1.49
   D-glucose 6-phosphate + NADP(+) → 6-O-phosphono-D-glucono-1,5-lactone + H+ + NADPH  (cytoplasm)
   Genes: ZWF1
   Evidence: PMID 2269430

10. 6-phosphogluconolactonase, EC 3.1.1.31
   6-O-phosphono-D-glucono-1,5-lactone + H2O → 6-phospho-D-gluconate + H+  (cytoplasm)
   Genes: SOL4 or SOL3
   Evidence: PMID 14454532

11. phosphogluconate dehydrogenase, EC 1.1.1.44
   6-phospho-D-gluconate + NADP(+) → CO2 + D-ribulose 5-phosphate + NADPH  (cytoplasm)
   Genes: GND2 or GND1
   Evidence: PMID 24626

12. ribulose 5-phosphate 3-epimerase, EC 5.1.3.1
   D-ribulose 5-phosphate ⇌ D-xylulose 5-phosphate  (cytoplasm)
   Genes: RPE1
   Evidence: PMID 9032985

13. ATP:D-Gluconate 6-phosphotransferase, EC 2.7.1.12
   ATP + D-gluconate ⇌ 6-phospho-D-gluconate + ADP + H+  (cytoplasm)
   Genes: YDR248C
   Note: added after new annotation (PR #142)

14. 6-phosphogluconate phosphatase, EC 3.1.3.-, 3.1.3.2, 3.1.3.29
   6-phospho-D-gluconate + H2O → phosphate + D-gluconate  (cytoplasm)
   Note: metabolites observed in metabolomics data (PR #156) | model.S(610,3928) curated (PR #222)

Genes: SOL4, SOL3, ZWF1, PGM2, PGM1, GND2, GND1, PRM15, PRS1, PRS2, PRS3, PRS4, PRS5, RKI1, RPE1, NQM1, TAL1, TKL2, TKL1, YDR248C

Subsystem: Pentose phosphate pathway